coefficient_update (AzizBenA/iABA974_SoF1_GEM): Reactions with no subsystem
Organism: an organism or community that the file does not name
24 reactions and 24 genes.

- Nicotinamide adenine dinucleotide - reduced + Phenylacetaldehyde + H+ <=> Nicotinamide adenine dinucleotide + Phenylethyl alcohol in the cytosol. Aryl alcohol dehydrogenase, encoded by AAFOLC_20975.
- 3'-Phosphoadenylylselenate + Reduced thioredoxin => 2 H+ + Adenosine 3',5'-bisphosphate + Selenite + Oxidized thioredoxin in the cytosol. Phosphoadenylyl selenate reductase  thioredoxin, encoded by (AAFOLC_05110 and AAFOLC_11570) or (AAFOLC_06860 and AAFOLC_11570) or (AAFOLC_11570 and AAFOLC_18240).
- Ethanol + Pyrroloquinoline-quinone => Acetaldehyde + Reduced pyrroloquinoline-quinone in the periplasm. Alcohol dehydrogenase  forward rxn  ethanol   acetaldehyde, encoded by AAFOLC_12845.
- Chorismate + Ammonia => Anthranilate + H2O + Pyruvate in the cytosol. Anthranilate synthase (NH3), encoded by AAFOLC_14980.
- 2 H+ + Pyruvate + Thiamine diphosphate => 2-(alpha-Hydroxyethyl)thiamine diphosphate + CO2 in the cytosol. Pyruvate acetaldehydetransferase (decarboxylating), encoded by AAFOLC_18280 and AAFOLC_19745.
- 2-(alpha-Hydroxyethyl)thiamine diphosphate + 2-Oxobutanoate => (S)-2-Aceto-2-hydroxybutanoate + H+ + Thiamine diphosphate in the cytosol. 2-aceto-2-hydroxybutanoate synthase, encoded by AAFOLC_18280 and AAFOLC_19745.
- 2-(alpha-Hydroxyethyl)thiamine diphosphate <=> Acetaldehyde + Thiamine diphosphate in the cytosol. PDC, no gene assigned.
- 0.000223 10-Formyltetrahydrofolate [cytosol] + 0.816872 L-Alanine [cytosol] + 0.000223 S-Adenosyl-L-methionine [cytosol] + 0.255798 L-Arginine [cytosol] + 0.252959 L-Asparagine [cytosol] + 0.252959 L-Aspartate [cytosol] + 29.1907 ATP [cytosol] + 0.004952 Calcium [cytosol] + 0.004952 Chloride [cytosol] + 0.000168 Coenzyme A [cytosol] + 2.4e-05 Co2+ [cytosol] + 0.0107373 CTP [cytosol] + 0.006744 Copper [cytosol] + 0.0374722 L-Cysteine [cytosol] + 0.014833 DATP [cytosol] + 0.0154993 DCTP [cytosol] + 0.0240055 DGTP [cytosol] + 0.0133675 DTTP [cytosol] + 0.000223 Flavin adenine dinucleotide oxidized [cytosol] + 0.006388 Fe2+ [cytosol] + 0.007428 Iron (Fe3+) [cytosol] + 0.275321 L-Glutamine [cytosol] + 0.275321 L-Glutamate [cytosol] + 0.637966 Glycine [cytosol] + 0.0165902 GTP [cytosol] + 29.1804 H2O [cytosol] + 0.093522 L-Histidine [cytosol] + 0.245064 L-Isoleucine [cytosol] + 0.18569 Potassium [cytosol] + 0.019456 KDO(2)-lipid IV(A) [periplasm] + 0.480939 L-Leucine [cytosol] + 0.257602 L-Lysine [cytosol] + 0.142675 L-Methionine [cytosol] + 0.008253 Magnesium [cytosol] + 0.000223 5,10-Methylenetetrahydrofolate [cytosol] + 0.000658 Manganese [cytosol] + 0.000223 Menaquinol 8 [cytosol] + 0.013894 Two disacharide linked murein units, pentapeptide crosslinked tetrapeptide (A2pm->D-ala) (middle of chain) [periplasm] + 0.001787 Nicotinamide adenine dinucleotide [cytosol] + 0.000112 Nicotinamide adenine dinucleotide phosphate [cytosol] + 0.017868 Phosphatidylethanolamine (dihexadecanoyl, n-C16:0) [cytosol] + 0.044164 Phosphatidylethanolamine (dihexadecanoyl, n-C16:0) [periplasm] + 0.054154 Phosphatidylethanolamine (dihexadec-9enoyl, n-C16:1) [cytosol] + 0.02106 Phosphatidylethanolamine (dihexadec-9enoyl, n-C16:1) [periplasm] + 0.228463 L-Phenylalanine [cytosol] + 0.000223 Protoheme [cytosol] + 0.289116 L-Proline [cytosol] + 0.000223 Pyridoxal 5'-phosphate [cytosol] + 0.000223 Riboflavin [cytosol] + 0.298559 L-Serine [cytosol] + 0.000223 Siroheme [cytosol] + 0.004126 Sulfate [cytosol] + 0.000223 5,6,7,8-Tetrahydrofolate [cytosol] + 0.000223 Thiamine diphosphate [cytosol] + 0.330852 L-Threonine [cytosol] + 0.0809768 L-Tryptophan [cytosol] + 0.159326 L-Tyrosine [cytosol] + 0.0067754 UTP [cytosol] + 0.410868 L-Valine [cytosol] + 0.000324 Zinc [cytosol] => 29.1804 ADP [cytosol] + 29.1804 H+ [cytosol] + 29.1804 Phosphate [cytosol] + 0.110381 Diphosphate [cytosol]. Biomass reaction, no gene assigned.
- 2-(alpha-Hydroxyethyl)thiamine diphosphate + Pyruvate => (S)-2-Acetolactate + H+ + Thiamine diphosphate in the cytosol. Acetolactate synthase, encoded by AAFOLC_18280 and AAFOLC_19745.
- Cyanate + 2 H+ + Bicarbonate => 2 CO2 + Ammonia in the cytosol. Cyanate aminohydrolase, encoded by AAFOLC_00300.
- Flavodoxin (oxidized) - obsolete + H+ + Nicotinamide adenine dinucleotide phosphate - reduced => Flavodoxin (reduced) - obsolete + Nicotinamide adenine dinucleotide phosphate in the cytosol. Flavodoxin reductase (NADPH) (EC 1.19.1.1), encoded by AAFOLC_09730. KEGG R11485; MetaNetX MNXR99598.
- Fumarate + H+ + Nicotinamide adenine dinucleotide - reduced => Nicotinamide adenine dinucleotide + Succinate in the cytosol. Fumarate reductase NADH, encoded by AAFOLC_07950.
- ATP + L-Glutamate + Ammonia => ADP + L-Glutamine + Phosphate in the cytosol. Glutamine synthetase, encoded by AAFOLC_16635.
- Glycine + H2O + O2 => Glyoxylate + Hydrogen peroxide + H+ + Ammonia in the cytosol. Glycine oxidase, encoded by AAFOLC_22115.
- H+ + Bicarbonate <=> Carbonic acid in the cytosol. Carboxylic acid dissociation, spontaneous (no gene). MetaNetX MNXR138494.
- 2-Hydroxyphenylacetate + H+ + Nicotinamide adenine dinucleotide - reduced + O2 => H2O + Homogentisate + Nicotinamide adenine dinucleotide in the cytosol. 2--hydroxyphenylacetate hydroxylase, no gene assigned.
- 2-C-methyl-D-erythritol 2,4-cyclodiphosphate + 2 Reduced ferredoxin + H+ => 2 Oxidized ferredoxin + 1-hydroxy-2-methyl-2-(E)-butenyl 4-diphosphate + H2O in the cytosol. 2C-methyl-D-erythritol 2,4 cyclodiphosphate dehydratase (FRDX), encoded by AAFOLC_03380.
- Hydrogen peroxide + H+ + Nicotinamide adenine dinucleotide - reduced => 2 H2O + Nicotinamide adenine dinucleotide in the cytosol. NADH peroxidase (EC 1.11.1.1), encoded by AAFOLC_06665. Rhea 18509, 18510; KEGG R00090; MetaNetX MNXR101879.
- 6 Reduced ferredoxin + 7 H+ + Nitrite => 6 Oxidized ferredoxin + 2 H2O + Ammonia in the cytosol. Ferredoxin-Nitrite Reductase, encoded by AAFOLC_19575.
- L Ornithine => H+ + Ammonia + L-Proline in the cytosol. Ornithine cyclodeaminase, encoded by AAFOLC_16300.
- O2 + L-Phenylalanine => CO2 + H2O + 2 Phenylacetamide in the cytosol. L-phenylalanine oxidoreductase (decarboxylating), no gene assigned.
- H2O + Urea => CO2 + 2 Ammonia in the cytosol. Urease, encoded by AAFOLC_17670 and AAFOLC_17695 and AAFOLC_17705 and AAFOLC_17710.
- 3'-Phosphoadenylylselenate + Glutaredoxin (reduced) => Glutaredoxin (oxidized) + 2 H+ + Adenosine 3',5'-bisphosphate + Selenite in the cytosol. Phosphoadenylyl selenate reductase  glutaredoxin, encoded by AAFOLC_11570 or (AAFOLC_06580 and AAFOLC_11570).
- Glutaredoxin (oxidized) + 2 Reduced glutathione => Glutaredoxin (reduced) + Oxidized glutathione in the cytosol. Glutaredoxin reductase (EC 1.8.4.2), encoded by AAFOLC_06580 or AAFOLC_14475. MetaNetX MNXR100431.